One subsystem of L_lactis_310 (DriesClose/Validation-PaRMMoSaHN), a genome-scale metabolic model of an organism or community that the file does not name: 8 reactions and 2 genes.

reaction | equation | compartment | EC | gene rule | PMID
ATP:D-glucose 6-phosphotransferase | D-Glucose + ATP → H+ + ADP + D-glucose-6-phosphate | cytosol | 2.7.1.1, 2.7.1.2 | MAHDIM_11645 | -
alpha-D-Glucose 1-phosphate 1,6-phosphomutase | Glucose-1-phosphate ⇌ D-glucose-6-phosphate | cytosol | 5.4.2.2, 2.7.5.1 | - | -
D-Ribose 1,5-phosphomutase | Ribose 1-phosphate ⇌ ribose-5-phosphate | cytosol | 5.4.2.7, 2.7.5.6 | MAHDIM_05740 | -
ATP:beta-D-glucose 6-phosphotransferase | beta-D-Glucose + ATP → H+ + ADP + beta-D-Glucose 6-phosphate | cytosol | 2.7.1.1, 2.7.1.2 | MAHDIM_11645 | -
alpha-D-glucose 1,6-phosphomutase | Glucose-1-phosphate ⇌ beta-D-Glucose 6-phosphate | cytosol | 5.4.2.2, 2.7.5.1 | - | -
alpha-D-Hexose 1-phosphate 1,6-phosphomutase | alpha-D-Hexose 1-phosphate ⇌ alpha-D-Hexose 6-phosphate | cytosol | 5.4.2.2, 2.7.5.1 | - | -
D-Ribose 1,5-phosphomutase | Ribose 1-phosphate ⇌ alpha-D-Ribose 5-phosphate | cytosol | 5.4.2.7, 2.7.5.6 | MAHDIM_05740 | -
ATP:alpha-D-glucose 6-phosphotransferase | ATP + ALPHA-D-GLUCOSE → H+ + ADP + 6-O-phosphonato-alpha-D-glucopyranose | cytosol | 2.7.1.1, 2.7.1.2 | MAHDIM_11645 | -

Subsystem: GDP-glucose biosynthesis